A KEGG organism pathway
Organism: Hymenobacter sedentarius (Prokaryotes > Bacteria > Bacteroidota > Hymenobacter)
Genes are placed on KEGG's reference pathway by orthology. The organism may not use every step.

Reaction sequence 1:
Step 1: L-Glutamate => L-Glutamyl-tRNA(Glu). tRNA(Glu) + L-Glutamate + ATP <=> L-Glutamyl-tRNA(Glu) + Diphosphate + AMP (R05578, EC 6.1.1.17). Catalysed by glutamyl-tRNA synthetase: AUC43_04305.
Step 2: L-Glutamyl-tRNA(Glu) => (S)-4-Amino-5-oxopentanoate. L-Glutamyl-tRNA(Glu) + NADPH + H+ <=> (S)-4-Amino-5-oxopentanoate + tRNA(Glu) + NADP+ (R04109, EC 1.2.1.70). Catalysed by glutamyl-tRNA reductase: AUC43_06990.
Step 3: (S)-4-Amino-5-oxopentanoate => 5-Aminolevulinate. 5-Aminolevulinate <=> (S)-4-Amino-5-oxopentanoate (R02272, EC 5.4.3.8). Catalysed by glutamate-1-semialdehyde 2,1-aminomutase: AUC43_12680, AUC43_17175.
Step 4: 5-Aminolevulinate => Porphobilinogen. 2 5-Aminolevulinate <=> Porphobilinogen + 2 H2O (R00036, EC 4.2.1.24). Catalysed by porphobilinogen synthase: AUC43_07435.
Step 5: Porphobilinogen => Hydroxymethylbilane. 4 Porphobilinogen + H2O <=> Hydroxymethylbilane + 4 Ammonia (R00084, EC 2.5.1.61). Catalysed by hydroxymethylbilane synthase: AUC43_06630.
Step 6: Hydroxymethylbilane => Uroporphyrinogen III. Hydroxymethylbilane <=> Uroporphyrinogen III + H2O (R03165, EC 4.2.1.75). Catalysed by uroporphyrinogen-III synthase: AUC43_03735.
Step 7: Uroporphyrinogen III => Coproporphyrinogen III. Uroporphyrinogen III <=> Coproporphyrinogen III + 4 CO2 (R03197, EC 4.1.1.37). Catalysed by uroporphyrinogen decarboxylase: hemE (AUC43_16565).
Step 8: Coproporphyrinogen III => Protoporphyrinogen IX. Coproporphyrinogen III + Oxygen <=> Protoporphyrinogen IX + 2 CO2 + 2 H2O (R03220, EC 1.3.3.3). Catalysed by coproporphyrinogen III oxidase: AUC43_14300.
Step 9: Protoporphyrinogen IX => Protoporphyrin. Protoporphyrinogen IX + 3 Oxygen <=> Protoporphyrin + 3 Hydrogen peroxide (R03222, EC 1.3.3.4). Catalysed by protoporphyrinogen/coproporphyrinogen III oxidase: AUC43_11460.
Step 10: Protoporphyrin => Heme. Protoporphyrin + Fe2+ <=> Heme + 2 H+ (R00310, EC 4.98.1.1). Catalysed by protoporphyrin/coproporphyrin ferrochelatase: AUC43_02205.

Reaction sequence 2:
Step 1: Pantothenate => D-4'-Phosphopantothenate. ATP + Pantothenate <=> ADP + D-4'-Phosphopantothenate (R03018, EC 2.7.1.33). Catalysed by type III pantothenate kinase: AUC43_04525.
Step 2: D-4'-Phosphopantothenate => (R)-4'-Phosphopantothenoyl-L-cysteine. CTP + D-4'-Phosphopantothenate + L-Cysteine <=> CMP + Diphosphate + (R)-4'-Phosphopantothenoyl-L-cysteine (R04231, EC 6.3.2.5). Catalysed by phosphopantothenoylcysteine decarboxylase / phosphopantothenate---cysteine ligase: AUC43_19480, AUC43_19485.
Step 3: (R)-4'-Phosphopantothenoyl-L-cysteine => Pantetheine 4'-phosphate. (R)-4'-Phosphopantothenoyl-L-cysteine <=> Pantetheine 4'-phosphate + CO2 (R03269, EC 4.1.1.36). Catalysed by phosphopantothenoylcysteine decarboxylase / phosphopantothenate---cysteine ligase: AUC43_19480, AUC43_19485.
Step 4: Pantetheine 4'-phosphate => Dephospho-CoA. ATP + Pantetheine 4'-phosphate <=> Diphosphate + Dephospho-CoA (R03035, EC 2.7.7.3). Catalysed by pantetheine-phosphate adenylyltransferase: AUC43_12055.
Step 5: Dephospho-CoA => CoA. ATP + Dephospho-CoA <=> ADP + CoA (R00130, EC 2.7.1.24). Catalysed by dephospho-CoA kinase: AUC43_04200.

Reaction sequence 3:
Step 1: IMP => N6-(1,2-Dicarboxyethyl)-AMP. GTP + IMP + L-Aspartate <=> GDP + Orthophosphate + N6-(1,2-Dicarboxyethyl)-AMP (R01135, EC 6.3.4.4). Catalysed by adenylosuccinate synthase: AUC43_11375.
Step 2: N6-(1,2-Dicarboxyethyl)-AMP => AMP. N6-(1,2-Dicarboxyethyl)-AMP <=> Fumarate + AMP (R01083, EC 4.3.2.2). Catalysed by adenylosuccinate lyase: AUC43_11440.
Step 3: AMP => ADP. ATP + AMP <=> 2 ADP (R00127, EC 2.7.4.3). Catalysed by adenylate kinase: AUC43_19625.
Step 4: ADP => ATP. ATP + NDP <=> ADP + Nucleoside triphosphate (R00331, EC 2.7.4.6). Catalysed by nucleoside-diphosphate kinase: AUC43_01630.

Reaction sequence 4:
Step 1: Octanoyl-[acp] => [Lipoyl-carrier protein E2]-N6-octanoyl-L-lysine. Octanoyl-[acp] + Lipoyl-carrier protein E2 <=> [Lipoyl-carrier protein E2]-N6-octanoyl-L-lysine + Acyl-carrier protein (R12427, EC 2.3.1.181). Catalysed by lipoyl(octanoyl) transferase: AUC43_03755.
Step 2: [Lipoyl-carrier protein E2]-N6-octanoyl-L-lysine => Enzyme N6-(dihydrolipoyl)lysine. [Lipoyl-carrier protein E2]-N6-octanoyl-L-lysine + [Fe-S] cluster scaffold protein carrying a [4Fe-4S]2+ cluster + 2 S-Adenosyl-L-methionine + 2 Reduced [2Fe-2S] ferredoxin + 8 H+ <=> Enzyme N6-(dihydrolipoyl)lysine + [Fe-S] cluster scaffold protein + 2 Hydrogen sulfide + 4 Fe2+ + 2 L-Methionine + 2 5'-Deoxyadenosine + 2 Oxidized [2Fe-2S] ferredoxin (R12423, EC 2.8.1.8). Catalysed by lipoyl synthase: AUC43_06240.
Step 3: From the substrate of step 1: Octanoyl-[acp] => [Glycine cleavage system H]-N6-octanoyl-L-lysine. Octanoyl-[acp] + Glycine cleavage system H <=> [Glycine cleavage system H]-N6-octanoyl-L-lysine + Acyl-carrier protein (R12428, EC 2.3.1.181). Catalysed by lipoyl(octanoyl) transferase: AUC43_03755.
Step 4: [Glycine cleavage system H]-N6-octanoyl-L-lysine => Dihydrolipoylprotein. [Glycine cleavage system H]-N6-octanoyl-L-lysine + [Fe-S] cluster scaffold protein carrying a [4Fe-4S]2+ cluster + 2 S-Adenosyl-L-methionine + 2 Reduced [2Fe-2S] ferredoxin + 8 H+ <=> Dihydrolipoylprotein + [Fe-S] cluster scaffold protein + 2 Hydrogen sulfide + 4 Fe2+ + 2 L-Methionine + 2 5'-Deoxyadenosine + 2 Oxidized [2Fe-2S] ferredoxin (R12424, EC 2.8.1.8). Catalysed by lipoyl synthase: AUC43_06240.

Reaction sequence 5 (genes listed for only part of it):
Step 1: GTP => 2,5-Diamino-6-(5-phospho-D-ribosylamino)pyrimidin-4(3H)-one. GTP + 4 H2O <=> Formate + 2,5-Diamino-6-(5-phospho-D-ribosylamino)pyrimidin-4(3H)-one + 2 Orthophosphate (R00425, EC 3.5.4.25). Catalysed by 3,4-dihydroxy 2-butanone 4-phosphate synthase / GTP cyclohydrolase II: AUC43_14865.
Step 2: 2,5-Diamino-6-(5-phospho-D-ribosylamino)pyrimidin-4(3H)-one => 5-Amino-6-(5'-phosphoribosylamino)uracil. 2,5-Diamino-6-(5-phospho-D-ribosylamino)pyrimidin-4(3H)-one + H2O <=> 5-Amino-6-(5'-phosphoribosylamino)uracil + Ammonia (R03459, EC 3.5.4.26). Catalysed by diaminohydroxyphosphoribosylaminopyrimidine deaminase / 5-amino-6-(5-phosphoribosylamino)uracil reductase: AUC43_07095.
Step 3: 5-Amino-6-(5'-phosphoribosylamino)uracil => 5-Amino-6-(5'-phospho-D-ribitylamino)uracil. 5-Amino-6-(5'-phospho-D-ribitylamino)uracil + NADP+ <=> 5-Amino-6-(5'-phosphoribosylamino)uracil + NADPH + H+ (R03458, EC 1.1.1.193). Catalysed by diaminohydroxyphosphoribosylaminopyrimidine deaminase / 5-amino-6-(5-phosphoribosylamino)uracil reductase: AUC43_07095.
Step 4: 5-Amino-6-(5'-phospho-D-ribitylamino)uracil => 5-Amino-6-(1-D-ribitylamino)uracil. Reaction R07280. No gene is listed for this step.
Step 5: New starting compound: D-Ribulose 5-phosphate => L-3,4-Dihydroxybutan-2-one 4-phosphate. D-Ribulose 5-phosphate <=> L-3,4-Dihydroxybutan-2-one 4-phosphate + Formate (R07281, EC 4.1.99.12). Catalysed by 3,4-dihydroxy 2-butanone 4-phosphate synthase / GTP cyclohydrolase II: AUC43_14865.
Step 6: 5-Amino-6-(1-D-ribitylamino)uracil + L-3,4-Dihydroxybutan-2-one 4-phosphate => 6,7-Dimethyl-8-(D-ribityl)lumazine. 5-Amino-6-(1-D-ribitylamino)uracil + L-3,4-Dihydroxybutan-2-one 4-phosphate <=> 6,7-Dimethyl-8-(D-ribityl)lumazine + 2 H2O + Orthophosphate (R04457, EC 2.5.1.78). Catalysed by 6,7-dimethyl-8-ribityllumazine synthase: AUC43_04540.
Step 7: 6,7-Dimethyl-8-(D-ribityl)lumazine => Riboflavin. 2 6,7-Dimethyl-8-(D-ribityl)lumazine <=> Riboflavin + 5-Amino-6-(1-D-ribitylamino)uracil (R00066, EC 2.5.1.9). Catalysed by riboflavin synthase: AUC43_14285.
Step 8: Riboflavin => FMN. ATP + Riboflavin <=> ADP + FMN (R00549, EC 2.7.1.26). Catalysed by riboflavin kinase / FMN adenylyltransferase: AUC43_10710.
Step 9: FMN => FAD. ATP + FMN <=> Diphosphate + FAD (R00161, EC 2.7.7.2). Catalysed by riboflavin kinase / FMN adenylyltransferase: AUC43_10710.

Reaction sequence 6 (genes listed for only part of it):
Step 1: L-Glutamyl-tRNA(Glu) => (S)-4-Amino-5-oxopentanoate. Reaction R04109 (AUC43_06990), as in step 2 of reaction sequence 1.
Step 2: (S)-4-Amino-5-oxopentanoate => 5-Aminolevulinate. Reaction R02272 (AUC43_12680, AUC43_17175), as in step 3 of reaction sequence 1.
Step 3: 5-Aminolevulinate => Porphobilinogen. Reaction R00036 (AUC43_07435), as in step 4 of reaction sequence 1.
Step 4: Porphobilinogen => Hydroxymethylbilane. Reaction R00084 (AUC43_06630), as in step 5 of reaction sequence 1.
Step 5: Hydroxymethylbilane => Uroporphyrinogen III. Reaction R03165 (AUC43_03735), as in step 6 of reaction sequence 1.
Step 6: Uroporphyrinogen III => Coproporphyrinogen III. Reaction R03197 (hemE), as in step 7 of reaction sequence 1.
Step 7: Coproporphyrinogen III => Coproporphyrin III. Coproporphyrinogen III + 3 Oxygen <=> Coproporphyrin III + 3 Hydrogen peroxide (R04178, EC 1.3.3.15). Catalysed by protoporphyrinogen/coproporphyrinogen III oxidase: AUC43_11460.
Step 8: Coproporphyrin III => Fe-coproporphyrin III. Fe-coproporphyrin III + 2 H+ <=> Coproporphyrin III + Fe2+ (R11329, EC 4.99.1.9). Catalysed by protoporphyrin/coproporphyrin ferrochelatase: AUC43_02205.
Step 9: Fe-coproporphyrin III => Heme. Reaction R11522. No gene is listed for this step.

Reaction sequence 7 (genes listed for only part of it):
Step 1: Chorismate <=> Isochorismate. Reaction R01717. No gene is listed for this step.
Step 2: Isochorismate => 2-Succinyl-5-enolpyruvyl-6-hydroxy-3-cyclohexene-1-carboxylate. Isochorismate + 2-Oxoglutarate <=> 2-Succinyl-5-enolpyruvyl-6-hydroxy-3-cyclohexene-1-carboxylate + CO2 (R08165, EC 2.2.1.9). Catalysed by 2-succinyl-5-enolpyruvyl-6-hydroxy-3-cyclohexene-1-carboxylate synthase: AUC43_11890.
Step 3: 2-Succinyl-5-enolpyruvyl-6-hydroxy-3-cyclohexene-1-carboxylate => (1R,6R)-6-Hydroxy-2-succinylcyclohexa-2,4-diene-1-carboxylate. Reaction R08166. No gene is listed for this step.
Step 4: (1R,6R)-6-Hydroxy-2-succinylcyclohexa-2,4-diene-1-carboxylate => 2-Succinylbenzoate. 2-Succinylbenzoate + H2O <=> (1R,6R)-6-Hydroxy-2-succinylcyclohexa-2,4-diene-1-carboxylate (R04031, EC 4.2.1.113). Catalysed by o-succinylbenzoate synthase: AUC43_12100.
Step 5: 2-Succinylbenzoate => 2-Succinylbenzoyl-CoA. ATP + 2-Succinylbenzoate + CoA <=> AMP + Diphosphate + 2-Succinylbenzoyl-CoA (R04030, EC 6.2.1.26). Catalysed by o-succinylbenzoate---CoA ligase: AUC43_11865.
Step 6: 2-Succinylbenzoyl-CoA => 1,4-Dihydroxy-2-naphthoyl-CoA. 2-Succinylbenzoyl-CoA <=> 1,4-Dihydroxy-2-naphthoyl-CoA + H2O (R07263, EC 4.1.3.36). Catalysed by naphthoate synthase: AUC43_11885.
Step 7: 1,4-Dihydroxy-2-naphthoyl-CoA => 1,4-Dihydroxy-2-naphthoate. 1,4-Dihydroxy-2-naphthoyl-CoA + H2O <=> 1,4-Dihydroxy-2-naphthoate + CoA (R07262, EC 3.1.2.28). Catalysed by 1,4-dihydroxy-2-naphthoyl-CoA hydrolase: AUC43_11905.
Step 8: 1,4-Dihydroxy-2-naphthoate + all-trans-Polyprenyl diphosphate => Demethylmenaquinol. all-trans-Polyprenyl diphosphate + 1,4-Dihydroxy-2-naphthoate <=> Demethylmenaquinol + Diphosphate + CO2 (R10757, EC 2.5.1.74). Catalysed by 1,4-dihydroxy-2-naphthoate polyprenyltransferase: AUC43_11510.
Step 9: Demethylmenaquinol => Menaquinol. Demethylmenaquinol + S-Adenosyl-L-methionine <=> Menaquinol + S-Adenosyl-L-homocysteine (R09736, EC 2.1.1.163). Catalysed by demethylmenaquinone methyltransferase / 2-methoxy-6-polyprenyl-1,4-benzoquinol methylase: AUC43_13290.

Reaction sequence 8 (genes listed for only part of it):
Step 1: GTP => 2,5-Diamino-6-(5-phospho-D-ribosylamino)pyrimidin-4(3H)-one. Reaction R00425 (AUC43_14865), as in step 1 of reaction sequence 5.
Step 2: 2,5-Diamino-6-(5-phospho-D-ribosylamino)pyrimidin-4(3H)-one => Dihydroneopterin phosphate. Reaction R11072. No gene is listed for this step.
Step 3: Dihydroneopterin phosphate => 7,8-Dihydroneopterin. Reaction R04621. No gene is listed for this step.
Step 4: 7,8-Dihydroneopterin => 6-(Hydroxymethyl)-7,8-dihydropterin. 7,8-Dihydroneopterin <=> Glycolaldehyde + 6-(Hydroxymethyl)-7,8-dihydropterin (R03504, EC 4.1.2.25). Catalysed by 7,8-dihydroneopterin aldolase/epimerase/oxygenase: AUC43_10000.
Step 5: 6-(Hydroxymethyl)-7,8-dihydropterin => 6-Hydroxymethyl-7,8-dihydropterin diphosphate. ATP + 6-(Hydroxymethyl)-7,8-dihydropterin <=> AMP + 6-Hydroxymethyl-7,8-dihydropterin diphosphate (R03503, EC 2.7.6.3). Catalysed by 2-amino-4-hydroxy-6-hydroxymethyldihydropteridine diphosphokinase: AUC43_18080.
Step 6: From the product of step 4: 6-(Hydroxymethyl)-7,8-dihydropterin => Dihydropteroate. 6-(Hydroxymethyl)-7,8-dihydropterin + 4-Aminobenzoate <=> Dihydropteroate + H2O (R03066, EC 2.5.1.15). Catalysed by dihydropteroate synthase: AUC43_06025.
Step 7: From the product of step 5: 6-Hydroxymethyl-7,8-dihydropterin diphosphate => Dihydropteroate. 6-Hydroxymethyl-7,8-dihydropterin diphosphate + 4-Aminobenzoate <=> Diphosphate + Dihydropteroate (R03067, EC 2.5.1.15). Catalysed by dihydropteroate synthase: AUC43_06025.
Step 8: Dihydropteroate => Dihydrofolate. ATP + Dihydropteroate + L-Glutamate <=> ADP + Orthophosphate + Dihydrofolate (R02237, EC 6.3.2.12, 6.3.2.17). Catalysed by dihydrofolate synthase / folylpolyglutamate synthase: AUC43_14550.
Step 9: Dihydrofolate <=> Tetrahydrofolate. Tetrahydrofolate + NAD+ <=> Dihydrofolate + NADH + H+ (R00936, EC 1.5.1.3). Catalysed by dihydrofolate reductase: AUC43_16855. Alternatively: Tetrahydrofolate + NADP+ <=> Dihydrofolate + NADPH + H+ (R00939, EC 1.5.1.3). Catalysed by dihydrofolate reductase: AUC43_16855.

Reaction sequence 9 (genes listed for only part of it):
Step 1: L-Tryptophan => L-Formylkynurenine. L-Tryptophan + Oxygen <=> L-Formylkynurenine (R00678, EC 1.13.11.11). Catalysed by tryptophan 2,3-dioxygenase: AUC43_14370.
Step 2: L-Formylkynurenine => L-Kynurenine. Reaction R01959. No gene is listed for this step.
Step 3: L-Kynurenine => 3-Hydroxy-L-kynurenine. L-Kynurenine + Oxygen + NADPH + H+ <=> 3-Hydroxy-L-kynurenine + NADP+ + H2O (R01960, EC 1.14.13.9). Catalysed by kynurenine 3-monooxygenase: AUC43_04870.
Step 4: 3-Hydroxy-L-kynurenine => 3-Hydroxyanthranilate. 3-Hydroxy-L-kynurenine + H2O <=> 3-Hydroxyanthranilate + L-Alanine (R02668, EC 3.7.1.3). Catalysed by kynureninase: AUC43_04900.
Step 5: 3-Hydroxyanthranilate => 2-Amino-3-carboxymuconate semialdehyde. 3-Hydroxyanthranilate + Oxygen <=> 2-Amino-3-carboxymuconate semialdehyde (R02665, EC 1.13.11.6). Catalysed by 3-hydroxyanthranilate 3,4-dioxygenase: AUC43_04915.
Step 6: 2-Amino-3-carboxymuconate semialdehyde => Quinolinate. Quinolinate + H2O <=> 2-Amino-3-carboxymuconate semialdehyde (R04293). Non-enzymatic.
Step 7: Quinolinate => Nicotinate D-ribonucleotide. Nicotinate D-ribonucleotide + Diphosphate + CO2 <=> Quinolinate + 5-Phospho-alpha-D-ribose 1-diphosphate (R03348, EC 2.4.2.19). Catalysed by nicotinate-nucleotide pyrophosphorylase (carboxylating): AUC43_03465.
Step 8: Nicotinate D-ribonucleotide => Deamino-NAD+. ATP + Nicotinate D-ribonucleotide <=> Diphosphate + Deamino-NAD+ (R03005, EC 2.7.7.18). Catalysed by nicotinate-nucleotide adenylyltransferase: AUC43_07845.
Step 9: Deamino-NAD+ => NAD+. ATP + Deamino-NAD+ + L-Glutamine + H2O <=> AMP + Diphosphate + NAD+ + L-Glutamate (R00257, EC 6.3.5.1). Catalysed by NAD+ synthase (glutamine-hydrolysing): AUC43_00180.

Reaction sequence 10 (genes listed for only part of it):
Step 1: Sulfur-carrier protein => Adenylyl-[sulfur-carrier protein]. Reaction R07459. No gene is listed for this step.
Step 2: Adenylyl-[sulfur-carrier protein] => Thiocarboxy-[sulfur-carrier protein]. Reaction R07461. No gene is listed for this step.
Step 3: New starting compound: L-Tyrosine => Iminoglycine. L-Tyrosine + S-Adenosyl-L-methionine + Reduced acceptor <=> Iminoglycine + 4-Cresol + 5'-Deoxyadenosine + L-Methionine + Acceptor (R10246, EC 4.1.99.19). Catalysed by 2-iminoacetate synthase: thiH (AUC43_06720).
Step 4: 1-Deoxy-D-xylulose 5-phosphate + Iminoglycine + Thiocarboxy-[sulfur-carrier protein] => 2-[(2R,5Z)-2-Carboxy-4-methylthiazol-5(2H)-ylidene]ethyl phosphate. 1-Deoxy-D-xylulose 5-phosphate + Iminoglycine + Thiocarboxy-[sulfur-carrier protein] <=> 2-[(2R,5Z)-2-Carboxy-4-methylthiazol-5(2H)-ylidene]ethyl phosphate + Sulfur-carrier protein + 2 H2O (R10247, EC 2.8.1.10). Catalysed by thiazole synthase: AUC43_06715.
Step 5: 2-[(2R,5Z)-2-Carboxy-4-methylthiazol-5(2H)-ylidene]ethyl phosphate => 2-(2-Carboxy-4-methylthiazol-5-yl)ethyl phosphate. Reaction R09977. No gene is listed for this step.
Step 6: New starting compound: Aminoimidazole ribotide => 4-Amino-2-methyl-5-(phosphooxymethyl)pyrimidine. Aminoimidazole ribotide + S-Adenosyl-L-methionine <=> 4-Amino-2-methyl-5-(phosphooxymethyl)pyrimidine + 5'-Deoxyadenosine + L-Methionine + Formate + CO (R03472, EC 4.1.99.17). Catalysed by phosphomethylpyrimidine synthase: AUC43_06700.
Step 7: 4-Amino-2-methyl-5-(phosphooxymethyl)pyrimidine => 4-Amino-5-hydroxymethyl-2-methylpyrimidine diphosphate. ATP + 4-Amino-2-methyl-5-(phosphooxymethyl)pyrimidine <=> ADP + 4-Amino-5-hydroxymethyl-2-methylpyrimidine diphosphate (R04509, EC 2.7.4.7). Catalysed by hydroxymethylpyrimidine/phosphomethylpyrimidine kinase: AUC43_06705.
Step 8: 4-Amino-5-hydroxymethyl-2-methylpyrimidine diphosphate + 2-(2-Carboxy-4-methylthiazol-5-yl)ethyl phosphate => Thiamin monophosphate. 4-Amino-5-hydroxymethyl-2-methylpyrimidine diphosphate + 2-(2-Carboxy-4-methylthiazol-5-yl)ethyl phosphate <=> Thiamin monophosphate + Diphosphate + CO2 (R10712, EC 2.5.1.3). Catalysed by thiamine-phosphate pyrophosphorylase: AUC43_06710, AUC43_06730.
Step 9: Thiamin monophosphate => Thiamin diphosphate. ATP + Thiamin monophosphate <=> ADP + Thiamin diphosphate (R00617, EC 2.7.4.16). Catalysed by thiamine-monophosphate kinase: AUC43_16785.

Reaction sequence 11 (genes listed for only part of it):
Step 1: L-Glutamine => Carbamoyl phosphate. 2 ATP + L-Glutamine + HCO3- + H2O <=> 2 ADP + Orthophosphate + L-Glutamate + Carbamoyl phosphate (R00575, EC 6.3.5.5). Catalysed by carbamoyl-phosphate synthase large subunit: AUC43_12855, AUC43_19025; carbamoyl-phosphate synthase small subunit: AUC43_19015.
Step 2: Carbamoyl phosphate => N-Carbamoyl-L-aspartate. Reaction R01397. No gene is listed for this step.
Step 3: N-Carbamoyl-L-aspartate => (S)-Dihydroorotate. (S)-Dihydroorotate + H2O <=> N-Carbamoyl-L-aspartate (R01993, EC 3.5.2.3). Catalysed by dihydroorotase: AUC43_03990.
Step 4: (S)-Dihydroorotate => Orotate. (S)-Dihydroorotate + Quinone <=> Orotate + Hydroquinone (R01868, EC 1.3.5.2). Catalysed by dihydroorotate dehydrogenase: AUC43_04010. Alternatively: (S)-Dihydroorotate + NAD+ <=> Orotate + H+ + NADH (R01869, EC 1.3.1.14). Catalysed by dihydroorotate dehydrogenase (NAD+) catalytic subunit: AUC43_08720.
Step 5: Orotate + 5-Phospho-alpha-D-ribose 1-diphosphate => Orotidine 5'-phosphate. Orotidine 5'-phosphate + Diphosphate <=> Orotate + 5-Phospho-alpha-D-ribose 1-diphosphate (R01870, EC 2.4.2.10). Catalysed by orotate phosphoribosyltransferase: AUC43_08730.
Step 6: Orotidine 5'-phosphate => UMP. Orotidine 5'-phosphate <=> UMP + CO2 (R00965, EC 4.1.1.23). Catalysed by orotidine-5'-phosphate decarboxylase: AUC43_08725.

Reaction sequence 12 (genes listed for only part of it):
Step 1: Malonyl-[acyl-carrier protein] => Malonyl-[acp] methyl ester. Reaction R09543. No gene is listed for this step.
Step 2: Malonyl-[acp] methyl ester => 3-Ketoglutaryl-[acp] methyl ester. Malonyl-[acp] methyl ester + Malonyl-[acyl-carrier protein] <=> 3-Ketoglutaryl-[acp] methyl ester + CO2 + Acyl-carrier protein (R10115, EC 2.3.1.179). Catalysed by 3-oxoacyl-[acyl-carrier-protein] synthase II: AUC43_00190.
Step 3: 3-Ketoglutaryl-[acp] methyl ester => 3-Hydroxyglutaryl-[acp] methyl ester. 3-Ketoglutaryl-[acp] methyl ester + NADPH + H+ <=> 3-Hydroxyglutaryl-[acp] methyl ester + NADP+ (R10116, EC 1.1.1.100). Catalysed by 3-oxoacyl-[acyl-carrier protein] reductase: AUC43_04925, AUC43_06920, AUC43_15780, AUC43_16510.
Step 4: 3-Hydroxyglutaryl-[acp] methyl ester => Enoylglutaryl-[acp] methyl ester. Reaction R10117. No gene is listed for this step.
Step 5: Enoylglutaryl-[acp] methyl ester => Glutaryl-[acp] methyl ester. Enoylglutaryl-[acp] methyl ester + NADPH + H+ <=> Glutaryl-[acp] methyl ester + NADP+ (R10118, EC 1.3.1.10). Catalysed by enoyl-[acyl-carrier protein] reductase I: AUC43_19465.
Step 6: Glutaryl-[acp] methyl ester => 3-Ketopimeloyl-[acp] methyl ester. Glutaryl-[acp] methyl ester + Malonyl-[acyl-carrier protein] <=> 3-Ketopimeloyl-[acp] methyl ester + CO2 + Acyl-carrier protein (R10119, EC 2.3.1.179). Catalysed by 3-oxoacyl-[acyl-carrier-protein] synthase II: AUC43_00190.
Step 7: 3-Ketopimeloyl-[acp] methyl ester => 3-Hydroxypimeloyl-[acp] methyl ester. 3-Ketopimeloyl-[acp] methyl ester + NADPH + H+ <=> 3-Hydroxypimeloyl-[acp] methyl ester + NADP+ (R10120, EC 1.1.1.100). Catalysed by 3-oxoacyl-[acyl-carrier protein] reductase: AUC43_04925, AUC43_06920, AUC43_15780, AUC43_16510.
Step 8: 3-Hydroxypimeloyl-[acp] methyl ester => Enoylpimeloyl-[acp] methyl ester. Reaction R10121. No gene is listed for this step.
Step 9: Enoylpimeloyl-[acp] methyl ester => Pimeloyl-[acyl-carrier protein] methyl ester. Enoylpimeloyl-[acp] methyl ester + NADPH + H+ <=> Pimeloyl-[acyl-carrier protein] methyl ester + NADP+ (R10122, EC 1.3.1.10). Catalysed by enoyl-[acyl-carrier protein] reductase I: AUC43_19465.
Step 10: Pimeloyl-[acyl-carrier protein] methyl ester => Pimeloyl-[acyl-carrier protein]. Reaction R09725. No gene is listed for this step.

Reaction sequence 13 (genes listed for only part of it):
Step 1: UMP <=> UDP. Reaction R00158. No gene is listed for this step.
Step 2: UDP <=> UTP. ATP + UDP <=> ADP + UTP (R00156, EC 2.7.4.6). Catalysed by nucleoside-diphosphate kinase: AUC43_01630.
Step 3: UTP => CTP. ATP + UTP + Ammonia <=> ADP + Orthophosphate + CTP (R00571, EC 6.3.4.2). Catalysed by CTP synthase: AUC43_10875. Alternatively: ATP + UTP + L-Glutamine + H2O <=> ADP + Orthophosphate + CTP + L-Glutamate (R00573, EC 6.3.4.2). Catalysed by CTP synthase: AUC43_10875.
Step 4: CTP <=> CDP. ATP + CDP <=> ADP + CTP (R00570, EC 2.7.4.6). Catalysed by nucleoside-diphosphate kinase: AUC43_01630.

Reaction sequence 14 (genes listed for only part of it):
Step 1: GTP => (8S)-3',8-Cyclo-7,8-dihydroguanosine 5'-triphosphate. GTP + S-Adenosyl-L-methionine + Reduced acceptor <=> (8S)-3',8-Cyclo-7,8-dihydroguanosine 5'-triphosphate + 5'-Deoxyadenosine + L-Methionine + Acceptor (R09394, EC 4.1.99.22). Catalysed by GTP 3',8-cyclase: AUC43_06895.
Step 2: (8S)-3',8-Cyclo-7,8-dihydroguanosine 5'-triphosphate => Precursor Z. (8S)-3',8-Cyclo-7,8-dihydroguanosine 5'-triphosphate + H2O <=> Precursor Z + Diphosphate (R11372, EC 4.6.1.17). Catalysed by cyclic pyranopterin monophosphate synthase: AUC43_06870.
Step 3: Precursor Z => Molybdopterin. Precursor Z + 2 Thiocarboxy-[sulfur-carrier protein] <=> Molybdopterin + 2 Sulfur-carrier protein (R09395, EC 2.8.1.12). Catalysed by molybdopterin synthase catalytic subunit: AUC43_06885.
Step 4: Molybdopterin => Adenylated molybdopterin. Reaction R09726. No gene is listed for this step.
Step 5: Adenylated molybdopterin => Molybdoenzyme molybdenum cofactor. Adenylated molybdopterin + Molybdate <=> Molybdoenzyme molybdenum cofactor + AMP + H2O (R09735, EC 2.10.1.1). Catalysed by molybdopterin molybdotransferase: AUC43_06865.

Reaction sequence 15 (genes listed for only part of it):
Step 1: Tetrahydrofolate => 5,10-Methylenetetrahydrofolate. 5,10-Methylenetetrahydrofolate + Glycine + H2O <=> Tetrahydrofolate + L-Serine (R00945, EC 2.1.2.1). Catalysed by glycine hydroxymethyltransferase: glyA (AUC43_05095).
Step 2: 5,10-Methylenetetrahydrofolate <=> 5,10-Methenyltetrahydrofolate. 5,10-Methylenetetrahydrofolate + NADP+ <=> 5,10-Methenyltetrahydrofolate + NADPH (R01220, EC 1.5.1.5). Catalysed by methylenetetrahydrofolate dehydrogenase (NADP+) / methenyltetrahydrofolate cyclohydrolase: AUC43_13955.
Step 3: 5,10-Methenyltetrahydrofolate <=> 10-Formyltetrahydrofolate. 5,10-Methenyltetrahydrofolate + H2O <=> 10-Formyltetrahydrofolate + H+ (R01655, EC 3.5.4.9). Catalysed by methylenetetrahydrofolate dehydrogenase (NADP+) / methenyltetrahydrofolate cyclohydrolase: AUC43_13955.
Step 4: 10-Formyltetrahydrofolate => Tetrahydrofolate. Reaction R00943. No gene is listed for this step.

Reaction sequence 16 (genes listed for only part of it):
Step 1: L-Valine <=> 3-Methyl-2-oxobutanoic acid. L-Valine + 2-Oxoglutarate <=> 3-Methyl-2-oxobutanoic acid + L-Glutamate (R01214, EC 2.6.1.42). Catalysed by branched-chain amino acid aminotransferase: AUC43_10110, AUC43_10375, AUC43_17525.
Step 2: 3-Methyl-2-oxobutanoic acid => 2-Dehydropantoate. 5,10-Methylenetetrahydrofolate + 3-Methyl-2-oxobutanoic acid + H2O <=> Tetrahydrofolate + 2-Dehydropantoate (R01226, EC 2.1.2.11). Catalysed by 3-methyl-2-oxobutanoate hydroxymethyltransferase: AUC43_09925.
Step 3: 2-Dehydropantoate => (R)-Pantoate. Reaction R02472. No gene is listed for this step.
Step 4: New starting compound: L-Aspartate => beta-Alanine. Reaction R00489. No gene is listed for this step.
Step 5: (R)-Pantoate + beta-Alanine => Pantothenate. ATP + (R)-Pantoate + beta-Alanine <=> AMP + Diphosphate + Pantothenate (R02473, EC 6.3.2.1). Catalysed by pantoate--beta-alanine ligase: AUC43_04260.

Further reactions:
2-Methoxy-6-all-trans-polyprenyl-1,4-benzoquinol => 5-Methoxy-2-methyl-3-(all-trans-polyprenyl)benzene-1,4-diol. S-Adenosyl-L-methionine + 2-Methoxy-6-all-trans-polyprenyl-1,4-benzoquinol <=> S-Adenosyl-L-homocysteine + 5-Methoxy-2-methyl-3-(all-trans-polyprenyl)benzene-1,4-diol (R09737, EC 2.1.1.201). Catalysed by demethylmenaquinone methyltransferase / 2-methoxy-6-polyprenyl-1,4-benzoquinol methylase: AUC43_13290.
Cob(II)yrinate a,c diamide => Adenosyl cobyrinate a,c diamide. 2 ATP + 2 Cob(II)yrinate a,c diamide + [Reduced NADPH---hemoprotein reductase] <=> 2 Triphosphate + 2 Adenosyl cobyrinate a,c diamide + [Oxidized NADPH---hemoprotein reductase] (R12184, EC 2.5.1.17). Catalysed by cob(I)alamin adenosyltransferase: AUC43_10370.
Glycine => Iminoglycine. Glycine + Oxygen <=> Iminoglycine + Hydrogen peroxide (R07463, EC 1.4.3.19). Catalysed by glycine oxidase: AUC43_01435.
D-Fructose 6-phosphate => D-Mannose 6-phosphate. D-Mannose 6-phosphate <=> D-Fructose 6-phosphate (R00772, EC 5.3.1.8). Catalysed by mannose-6-phosphate isomerase: AUC43_19570.
UDP-glucose => UDP-glucuronate. UDP-glucose + H2O + 2 NAD+ <=> UDP-glucuronate + 2 NADH + 2 H+ (R00286, EC 1.1.1.22). Catalysed by UDPglucose 6-dehydrogenase: AUC43_19855.
2-Oxo-3-hydroxy-4-phosphobutanoate <=> O-Phospho-4-hydroxy-L-threonine. O-Phospho-4-hydroxy-L-threonine + 2-Oxoglutarate <=> 2-Oxo-3-hydroxy-4-phosphobutanoate + L-Glutamate (R05085, EC 2.6.1.52). Catalysed by phosphoserine aminotransferase: AUC43_13330.
3-Amino-2-oxopropyl phosphate => Pyridoxine phosphate. 3-Amino-2-oxopropyl phosphate + 1-Deoxy-D-xylulose 5-phosphate <=> Pyridoxine phosphate + Orthophosphate + 2 H2O (R05838, EC 2.6.99.2). Catalysed by pyridoxine 5-phosphate synthase: AUC43_02350.
Pyridoxine phosphate => Pyridoxal phosphate. Pyridoxine phosphate + Oxygen <=> Hydrogen peroxide + Pyridoxal phosphate (R00278, EC 1.4.3.5). Catalysed by pyridoxamine 5'-phosphate oxidase: AUC43_14435.
Phosphoenolpyruvate => (2R)-O-Phospho-3-sulfolactate. (2R)-O-Phospho-3-sulfolactate <=> Sulfite + Phosphoenolpyruvate (R07476, EC 4.4.1.19). Catalysed by phosphosulfolactate synthase: AUC43_05885.
(2R)-O-Phospho-3-sulfolactate => (2R)-3-Sulfolactate. (2R)-O-Phospho-3-sulfolactate + H2O <=> (2R)-3-Sulfolactate + Orthophosphate (R05789, EC 3.1.3.71). Catalysed by 2-phosphosulfolactate phosphatase: AUC43_10385.
3-Aminopropanal => beta-Alanine. 3-Aminopropanal + NAD+ + H2O <=> beta-Alanine + NADH + H+ (R00904, EC 1.2.1.3). Catalysed by aldehyde dehydrogenase (NAD+): AUC43_08560.
Chorismate => 4-Amino-4-deoxychorismate. Chorismate + L-Glutamine <=> 4-Amino-4-deoxychorismate + L-Glutamate (R01716, EC 2.6.1.85). Catalysed by para-aminobenzoate synthetase component II: AUC43_02335; para-aminobenzoate synthetase component I: AUC43_15045.
Heme => Heme O. Heme + H2O + trans,trans-Farnesyl diphosphate <=> Heme O + Diphosphate (R07411, EC 2.5.1.141). Catalysed by heme o synthase: AUC43_10540.
Heme O => Heme A. Heme O + H2O + 2 Acceptor <=> Heme A + 2 Reduced acceptor (R07412, EC 1.17.99.9). Catalysed by heme a synthase: AUC43_10535.
GTP => 7,8-Dihydroneopterin 3'-triphosphate. GTP + H2O <=> 7,8-Dihydroneopterin 3'-triphosphate + Formate (R00424, EC 3.5.4.16). Catalysed by GTP cyclohydrolase IA: AUC43_09870.
7,8-Dihydroneopterin 3'-triphosphate => 6-Pyruvoyltetrahydropterin. 7,8-Dihydroneopterin 3'-triphosphate <=> 6-Pyruvoyltetrahydropterin + Triphosphate (R04286, EC 4.2.3.12). Catalysed by 6-pyruvoyltetrahydropterin/6-carboxytetrahydropterin synthase: AUC43_09875, AUC43_11315.
4-Methyl-5-(2-phosphooxyethyl)thiazole + 4-Amino-5-hydroxymethyl-2-methylpyrimidine diphosphate => Thiamin monophosphate. 4-Amino-5-hydroxymethyl-2-methylpyrimidine diphosphate + 4-Methyl-5-(2-phosphooxyethyl)thiazole <=> Diphosphate + Thiamin monophosphate (R03223, EC 2.5.1.3). Catalysed by thiamine-phosphate pyrophosphorylase: AUC43_06710, AUC43_06730.
NAD+ => NADP+. ATP + NAD+ <=> ADP + NADP+ (R00104, EC 2.7.1.23). Catalysed by NAD+ kinase: ppnK (AUC43_02315).
Dihydrofolate <=> Folate. Dihydrofolate + NAD+ <=> Folate + NADH + H+ (R02235, EC 1.5.1.3). Catalysed by dihydrofolate reductase: AUC43_16855.
Folate => Tetrahydrofolate. Tetrahydrofolate + 2 NAD+ <=> Folate + 2 NADH + 2 H+ (R00937, EC 1.5.1.3). Catalysed by dihydrofolate reductase: AUC43_16855.
Tetrahydrofolate <=> THF-L-glutamate. ATP + Tetrahydrofolate + L-Glutamate <=> ADP + Orthophosphate + THF-L-glutamate (R00942, EC 6.3.2.17). Catalysed by dihydrofolate synthase / folylpolyglutamate synthase: AUC43_14550.
Folate => Tetrahydrofolate. Tetrahydrofolate + 2 NADP+ <=> Folate + 2 NADPH + 2 H+ (R00940, EC 1.5.1.3). Catalysed by dihydrofolate reductase: AUC43_16855.
Dihydrofolate <=> Folate. Dihydrofolate + NADP+ <=> Folate + NADPH + H+ (R02236, EC 1.5.1.3). Catalysed by dihydrofolate reductase: AUC43_16855.
UDP-glucuronate <=> UDP-D-galacturonate (R01385, EC 5.1.3.6). Catalysed by UDP-glucuronate 4-epimerase: AUC43_16150.
4-Amino-5-hydroxymethyl-2-methylpyrimidine => 4-Amino-2-methyl-5-(phosphooxymethyl)pyrimidine. ATP + 4-Amino-5-hydroxymethyl-2-methylpyrimidine <=> ADP + 4-Amino-2-methyl-5-(phosphooxymethyl)pyrimidine (R03471, EC 2.7.1.49). Catalysed by hydroxymethylpyrimidine/phosphomethylpyrimidine kinase: AUC43_06705.
Enzyme N6-(dihydrolipoyl)lysine <=> Enzyme N6-(lipoyl)lysine. Enzyme N6-(dihydrolipoyl)lysine + NAD+ <=> Enzyme N6-(lipoyl)lysine + NADH + H+ (R07618, EC 1.8.1.4). Catalysed by dihydrolipoyl dehydrogenase: AUC43_08475, AUC43_16495.
L-Methionine => S-Adenosyl-L-methionine. Orthophosphate + Diphosphate + S-Adenosyl-L-methionine <=> ATP + L-Methionine + H2O (R00177, EC 2.5.1.6). Catalysed by S-adenosylmethionine synthetase: AUC43_05935.
Nicotinamide => Nicotinate. Nicotinamide + H2O <=> Nicotinate + Ammonia (R01268, EC 3.5.1.19). Catalysed by nicotinamidase/pyrazinamidase: AUC43_16065.
Nicotinate => Nicotinate D-ribonucleotide. Nicotinate D-ribonucleotide + Diphosphate + ADP + Orthophosphate <=> Nicotinate + 5-Phospho-alpha-D-ribose 1-diphosphate + ATP + H2O + H+ (R01724, EC 6.3.4.21). Catalysed by nicotinate phosphoribosyltransferase: AUC43_08780.
Cob(I)alamin => Cobamide coenzyme. ATP + Cob(I)alamin <=> Triphosphate + Cobamide coenzyme (R01492, EC 2.5.1.17). Catalysed by cob(I)alamin adenosyltransferase: AUC43_10370.
3-(4-Hydroxyphenyl)pyruvate => Homogentisate. 3-(4-Hydroxyphenyl)pyruvate + Oxygen <=> Homogentisate + CO2 (R02521, EC 1.13.11.27). Catalysed by 4-hydroxyphenylpyruvate dioxygenase: AUC43_12195.
L-Cysteine => [Enzyme]-S-sulfanylcysteine. [Enzyme]-cysteine + L-Cysteine <=> [Enzyme]-S-sulfanylcysteine + L-Alanine (R07460, EC 2.8.1.7). Catalysed by cysteine desulfurase: AUC43_02225, AUC43_16900.
7,8-Dihydrobiopterin => Tetrahydrobiopterin. Tetrahydrobiopterin + NADP+ <=> 7,8-Dihydrobiopterin + NADPH + H+ (R11765, EC 1.5.1.3). Catalysed by dihydrofolate reductase: AUC43_16855.
THF-polyglutamate <=> THF-polyglutamate. ATP + THF-polyglutamate(n) + L-Glutamate <=> ADP + Orthophosphate + THF-polyglutamate(n+1) (R04241, EC 6.3.2.17). Catalysed by dihydrofolate synthase / folylpolyglutamate synthase: AUC43_14550.

Name of this pathway: Biosynthesis of cofactors - Hymenobacter sedentarius
KEGG pathway hyg01240
Class: Pathway map

Modules complete in this genome:
Adenine ribonucleotide biosynthesis, IMP => ADP,ATP (M00049)
Coenzyme A biosynthesis, pantothenate => CoA (M00120)
Heme biosynthesis, plants and bacteria, glutamate => heme (M00121)
Lipoic acid biosynthesis, plants and bacteria, octanoyl-ACP => dihydrolipoyl-E2/H (M00881)
